De Novo Triacylglycerol Biosynthesis TG(24:0/22:1(13Z)/22:2(13Z,16Z)) (SMP0020357, PW021232)

Organism: Homo sapiens
Category: Metabolic

Description
A triglyceride (TG, triacylglycerol, TAG, or triacylglyceride) is an ester derived from glycerol and three fatty acids. Triglycerides are the main constituents of body fat in humans and other animals, as well as vegetable fat. They are also present in the blood to enable the bidirectional transference of adipose fat and blood glucose from the liver, and are a major component of human skin oils. (Wikipedia) De novo biosynthesis of triglycerides is also known as the phosphatidic acid pathway, and it is mainly associated with the liver and adipose tissue. All membrane-localized enzymes are coloured dark green in the image. First, dihydroxyacetone phosphate (or glycerone phosphate) from glycolysis is used by the cytosolic enzyme glycerol-3-phosphate dehydrogenase [NAD(+)] to synthesize sn-glycerol 3-phosphate. Second, the mitochondrial outer membrane enzyme glycerol-3-phosphate acyltransferase esterifies an acyl-group to the sn-1 position of sn-glycerol 3-phosphate to form 1-acyl-sn-glycerol 3-phosphate (lysophosphatidic acid or LPA). The next three steps are localized to the endoplasmic reticulum membrane. The enzyme 1-acyl-sn-glycerol-3-phosphate acyltransferase converts LPA into phosphatidic acid (1,2-diacyl-sn-glycerol 3-phosphate) by esterifying an acyl-group to the sn-2 position of the glycerol backbone. Next, magnesium-dependent phosphatidate phosphatase catalyzes the conversion of phosphatidic acid into diacylglycerol. Last, the enzyme diacylglycerol O-acyltransferase synthesizes triacylglycerol from diacylglycerol and a fatty acyl-CoA.

Proteins
Glycerol-3-phosphate acyltransferase 1, mitochondrial (GPAM, Q9HCL2); Glycerol-3-phosphate dehydrogenase [NAD(+)], cytoplasmic (GPD1, P21695); 1-acyl-sn-glycerol-3-phosphate acyltransferase alpha (AGPAT1, Q99943); Diacylglycerol O-acyltransferase 1 (DGAT1, O75907); Phosphatidate phosphatase LPIN1 (LPIN1, Q14693)

Metabolites
Coenzyme A; DG(24:0/22:1(13Z)/0:0); Dihydroxyacetone phosphate; Docosadienoyl-CoA; Erucoyl-CoA; Glycerol 3-phosphate; Hydrogen Ion; LPA(24:0/0:0); NAD; NADH; PA(24:0/22:1(13Z)); Phosphate; TG(24:0/22:1(13Z)/22:2(13Z,16Z)); Tetracosanoyl-CoA; Water

Reactions
1. NADH + Dihydroxyacetone phosphate + Hydrogen Ion => NAD + Glycerol 3-phosphate; catalyst: Glycerol-3-phosphate dehydrogenase [NAD(+)], cytoplasmic (GPD1)
2. Tetracosanoyl-CoA + Glycerol 3-phosphate => Coenzyme A + LPA(24:0/0:0); catalyst: Glycerol-3-phosphate acyltransferase 1, mitochondrial (GPAM)
3. LPA(24:0/0:0) + Erucoyl-CoA => Coenzyme A + PA(24:0/22:1(13Z)); catalyst: 1-acyl-sn-glycerol-3-phosphate acyltransferase alpha (AGPAT1)
4. Water + PA(24:0/22:1(13Z)) => DG(24:0/22:1(13Z)/0:0) + Phosphate; catalyst: Phosphatidate phosphatase LPIN1 (LPIN1)
5. DG(24:0/22:1(13Z)/0:0) + Docosadienoyl-CoA => Coenzyme A + TG(24:0/22:1(13Z)/22:2(13Z,16Z)); catalyst: Diacylglycerol O-acyltransferase 1 (DGAT1)

Linked pathways
Glycolysis via Dihydroxyacetone phosphate

References
PMID 18238778, PMID 21873652, PMID 16214399, PMID 8944226, PMID 24549054, PMID 7772607, PMID 14702039, PMID 17974005